Anaplerotic Reactions in an organism or community that the file does not name
Subsystem of GCF_964252155.1 (pascalaldo/bigg_models_data), a genome-scale metabolic model of an organism or community that the file does not name. It holds 3 reactions and 3 genes.
The model file names no subsystems; reactions are grouped by the subsystem or pathway that their identifiers have in BiGG, VMH, KEGG or MetaCyc, so a group may be only a fragment of its pathway.

1. Malic enzyme (NAD) (ME1), EC 1.1.1.38, 1.1.1.39
   L-Malate + NAD+ => CO2 + NADH + Pyruvate  (cytosol)
   Genes: CLOINNGCF_964252155_05595

2. Malic enzyme (NADP) (ME2), EC 1.1.1.40
   L-Malate + NADP+ => CO2 + NADPH + Pyruvate  (cytosol)
   Genes: CLOINNGCF_964252155_05595

3. Inorganic diphosphatase (PPA), EC 3.6.1.1
   H2O + Diphosphate => H+ + 2 Phosphate  (cytosol)
   Genes: CLOINNGCF_964252155_05420 or CLOINNGCF_964252155_14995